One subsystem of AGORA2 Escherichia coli KTE95, a genome-scale metabolic model of Escherichia coli KTE95, version 2.01: 29 reactions and 52 genes.

- 2-Dehydro-3-deoxy-L-pentonate ⇌ glycolaldehyde + Pyruvate in the cytosol. 2-dehydro-3-deoxy-D-pentonate aldolase, encoded by WP_001198726.1.
- 2-Dehydro-3-deoxy-D-fuconate ⇌ (R)-lactaldehyde + Pyruvate in the cytosol. 2-Dehydro-3-deoxy-D-fuconate glycolaldehyde, encoded by WP_001198726.1.
- H+ + (R)-lactaldehyde + NADH ⇌ (R)-propane-1,2-diol + NAD+ in the cytosol. lacaldehyde reductase (R-propane-1,2-diol forming) (EC 1.1.1.77), encoded by WGY_RS08190 or WP_000013588.1.
- D-ribulose 5-phosphate(2-) ⇌ D-Arabinose 5-phosphate in the cytosol. arabinose-5-phosphate isomerase (EC 5.3.1.13), encoded by (WGY_RS06235 or WGY_RS07530) or WGY_RS07975.
- D-Arabinose + ATP ⇌ ADP + D-Arabinose 5-phosphate + H+ in the cytosol. ATP:D-arabinose 5-phosphotransferase, encoded by WGY_RS03685.
- D-Altronate → 2-Dehydro-3-deoxy-D-gluconate + H2O in the cytosol. altronate hydrolase (EC 4.2.1.7), encoded by WP_001199376.1 or WGY_RS00840 or WGY_RS06800.
- 2-Dehydro-3-deoxy-D-gluconate + ATP → 2-Dehydro-3-deoxy-D-gluconate 6-phosphate + ADP + H+ in the cytosol. 2-dehydro-3-deoxygluconokinase (EC 2.7.1.178, 2.7.1.45), encoded by WGY_RS04625.
- 2-Dehydro-3-deoxy-D-gluconate + NAD+ ⇌ 2,5-Diketo-3-deoxy-D-gluconate + H+ + NADH in the cytosol. 2-deoxy-D-gluconate 3-dehydrogenase, encoded by WGY_RS07980 or WP_000603502.1.
- L-arabinose ⇌ L-Ribulose in the cytosol. L-arabinose isomerase (EC 5.3.1.4), encoded by (WP_000151726.1 or WGY_RS22765) or (WGY_RS12520 or WP_001544577.1 or WGY_RS14680 or WGY_RS12570).
- 2-Deoxy-D-gluconate + NAD+ ⇌ 3-Dehydro-2-deoxy-D-gluconate + H+ + NADH in the cytosol. 2-deoxy-D-gluconate 3-dehydrogenase, encoded by WGY_RS07980.
- D-ribose ⇌ D-ribulose in the cytosol. D ribose aldose ketose isomerase, encoded by WGY_RS16380.
- L-Galactono-1,4-lactone + O2 ⇌ L-ascorbate + Hydrogen peroxide + H+ in the cytosol. L-Galactono-1,4-lactone:oxygen 3-oxidoreductase, encoded by WP_000853963.1.
- gamma-D-Galactonolactone + H2O ⇌ D-Galactonate + H+ in the cytosol. D-Galactono-1,4-lactone hydroxyacylhydrolase, encoded by WP_000635534.1.
- ATP + D-Galacturonate ⇌ ADP + D-Galacturonate 1-phosphate in the cytosol. ATP:D-galacturonate 1-phosphotransferase, encoded by WP_001295424.1.
- D-glucuronate ⇌ D-Fructuronate in the cytosol. glucuronate isomerase (D-glucuronate) (EC 5.3.1.12), encoded by (WGY_RS06795 or WP_000187442.1) or WP_001544687.1.
- D-Mannonate + NAD+ ⇌ D-Fructuronate + H+ + NADH in the cytosol. Mannonate oxidoreductase (EC 1.1.1.57), encoded by (WGY_RS14855 or WP_000527819.1 or WGY_RS00600) or WP_001545186.1.
- D-Galacturonate ⇌ D-Tagaturonate in the cytosol. glucuronate isomerase (D-galacturonate) (EC 5.3.1.12), encoded by (WP_000187442.1 or WGY_RS06795) or WP_001544687.1.
- D-Altronate + NAD+ ⇌ H+ + NADH + D-Tagaturonate in the cytosol. tagaturonate reductase (EC 1.1.1.58), encoded by WP_001544572.1 or WGY_RS14960.
- 3-keto-L-gulonate-6-phosphate + H+ → CO2 + L-Xylulose 5-phosphate in the cytosol. 3-keto-L-gulonate 6-phosphate decarboxylase (EC 4.1.1.85), encoded by WGY_RS01200.
- L-Ribulose 5-phosphate ⇌ L-Xylulose 5-phosphate in the cytosol. L-ribulose-5-phosphate 3-epimerase (EC 5.1.3.22, 5.-.-.-), encoded by WGY_RS01195 or (WGY_RS19200 or WP_001167543.1).
- D-Mannonate → 2-Dehydro-3-deoxy-D-gluconate + H2O in the cytosol. D-mannonate hydrolyase (EC 4.2.1.8), encoded by WGY_RS00605 or WP_000438591.1.
- ATP + D-ribulose 5-phosphate(2-) ⇌ ADP + H+ + D-Ribulose 1,5-bisphosphate in the cytosol. ATP:D-ribulose-5-phosphate 1-phosphotransferase (EC 2.7.1.19), encoded by WP_001274680.1 or WGY_RS23140.
- L-Ribulose 5-phosphate ⇌ D-xylulose 5-phosphate(2-) in the cytosol. L-ribulose-phosphate 4-epimerase (EC 5.1.3.4), encoded by WGY_RS22770 or WP_000888652.1.
- ATP + L-xylulose ⇌ ADP + H+ + L-Xylulose 1-phosphate in the cytosol. Rhamnulokinase (EC 2.7.1.5), encoded by WGY_RS02665 or WP_000144068.1.
- UDPglucose ⇌ H2O + UDP-4-dehydro-6-deoxy-D-glucose in the cytosol. UDP-glucose 4,6-hydro-lyase (UDP-4-dehydro-6-deoxy-D-glucose-forming), encoded by WP_000438591.1 or WGY_RS00605.
- H2O + 2 NAD+ + UDPglucose ⇌ 3 H+ + 2 NADH + UDP-D-glucuronate in the cytosol. UDPglucoseNAD+ oxidoreductase (EC 1.1.1.22), encoded by WGY_RS12595 or WP_000704865.1.
- aldehydo-D-xylose ⇌ D-xylulose in the cytosol. xylose isomerase (EC 5.3.1.5), encoded by (WP_001149573.1 or WGY_RS04410) or (WP_000789993.1 or WGY_RS02055).
- 3-dehydro-L-gulonate + NADP+ ⇌ (4R,5S)-4,5,6-trihydroxy-2,3-dioxohexanoate + H+ + NADPH in the cytosol. 3-Dehydro-L-gulonate:NAD+ 2-oxidoreductase (EC 1.1.1.130), encoded by (WGY_RS04360 or WP_001545006.1) or (WP_001545006.1 or WGY_RS04360).
- (4R,5S)-4,5,6-trihydroxy-2,3-dioxohexanoate + H+ + NADH → 3-dehydro-L-gulonate + NAD+ in the cytosol. 2,3 dioxo-L-gulonate reductase (EC 1.1.1.-), encoded by (WGY_RS04360 or WP_001545006.1) or (WP_001545006.1 or WGY_RS04360).

Subsystem: Pentose and glucuronate interconversions